Propanoate metabolism in Bifidobacterium adolescentis
Subsystem of 1680.0 (lanl/friendlyNets), a genome-scale metabolic model of Bifidobacterium adolescentis. It holds 5 reactions and 6 genes.
The model file names no subsystems; reactions are grouped by the subsystem or pathway that their identifiers have in BiGG, VMH, KEGG or MetaCyc, so a group may be only a fragment of its pathway.

- CoA + 2-Oxobutyrate ⇌ Formate + Propionyl-CoA in the cytosol. propanoyl-CoA:formate C-propanoyltransferase (EC 2.3.1.-, 2.3.1.54), encoded by UQT36806.1.
- Phosphate + Propionyl-CoA ⇌ Propionyl phosphate + CoA in the cytosol. propanoyl-CoA:phosphate propanoyltransferase (EC 2.3.1.-, 2.3.1.222, 2.3.1.8), encoded by UQT38056.1.
- 1,2-Propanediol + NAD ⇌ L-Lactaldehyde + NADH + H+ in the cytosol. Propane-1,2-diol:NAD+ oxidoreductase (EC 1.1.1.77), encoded by UQT37778.1.
- Methylisocitrate ⇌ cis-2-Methylaconitate + H2O in the cytosol. (2S,3R)-3-Hydroxybutane-1,2,3-tricarboxylate hydro-lyase (EC 4.2.1.99), encoded by UQT36865.1.
- Propanal + NADH + H+ ⇌ Optal + NAD in the cytosol. Propane-1,3-diol:NAD+ 1-oxidoreductase (EC 1.1.1.1, 1.1.1.202), encoded by UQT37696.1 or UQT37096.1.

Genes: UQT36806.1, UQT38056.1, UQT37778.1, UQT36865.1, UQT37696.1, UQT37096.1